AGORA 1.03 Methyloversatilis universalis Fam50001: Nitrogen metabolism
Organism: Methyloversatilis universalis Fam50001
6 reactions and 8 genes.

- Cyanate + H2O → Carbamate in the cytosol. carbamate hydro-lyase, encoded by g.216519.CDS.676.
- Carbamate + 2 H+ ⇌ CO2 + Ammonium in the cytosol. carbamate hydro-lyase, encoded by g.216519.CDS.676.
- NADH + 2 Nitric oxide + 2 O2 → H+ + NAD+ + 2 Nitrate in the cytosol. nitric oxide dioxygenase (EC 1.14.12.17), encoded by g.216519.CDS.799.
- 2 H+ [cytosol] + Nitrate [cytosol] + Ubiquinol-8 [cytosol] → H2O [cytosol] + 2 H+ [extracellular space] + Nitrite [cytosol] + Ubiquinone-8 [cytosol]. Nitrate reductase (Ubiquinol-8), encoded by g.216519.CDS.1497 or (g.216519.CDS.3353 and g.216519.CDS.3431 and g.216519.CDS.3531 and g.216519.CDS.3236).
- 2 H+ [cytosol] + Menaquinol 8 [cytosol] + Nitrate [cytosol] → H2O [cytosol] + 2 H+ [extracellular space] + Menaquinone 8 [cytosol] + Nitrite [cytosol]. Nitrate reductase (Menaquinol-8), encoded by g.216519.CDS.1933 or g.216519.CDS.1497 or (g.216519.CDS.3353 and g.216519.CDS.3431 and g.216519.CDS.3236 and g.216519.CDS.3531).
- NADPH + 2 Nitric oxide + 2 O2 → H+ + NADP+ + 2 Nitrate in the cytosol. nitric oxide dioxygenase (EC 1.14.12.17), encoded by g.216519.CDS.799.

Genes: g.216519.CDS.676, g.216519.CDS.1497, g.216519.CDS.3353, g.216519.CDS.3431, g.216519.CDS.3531, g.216519.CDS.3236, g.216519.CDS.1933, g.216519.CDS.799